Cyanate Degradation (SMP0354781)

Organism: Escherichia coli ED1a
Category: Metabolite Pathway / Metabolic
Propagated by homology from SMP0002111

Summary:
The cyanate degradation pathway begins with the transportation of cyanate into the cytosol through a cynX transporter. Once inside the cytosol cyanate reacts with hydrogen carbonate and a hydrogen ion through a cyanase resulting in the release of carbon dioxide and carbamate. Carbamate reacts spontaneously with hydrogen resulting in the release of ammonium and carbon dioxide. Carbon dioxide reacts with water through carbonic anhydrase resulting in the release of hydrogen ion and hydrogen carbonate.

References:
PMID 2822670, PMID 6336748, PMID 3049588, PMID 8202364, PMID 9278503, PMID 16738553